A KEGG organism pathway
Organism: Escherichia coli BL21(DE3) (Prokaryotes > Bacteria > Enterobacteria > Escherichia)
Genes are placed on KEGG's reference pathway by orthology. The organism may not use every step.

Reaction sequence 1 (genes listed for only part of it):
Step 1: trans-Cinnamate => cis-3-(3-Carboxyethenyl)-3,5-cyclohexadiene-1,2-diol. trans-Cinnamate + Oxygen + NADH + H+ <=> cis-3-(3-Carboxyethenyl)-3,5-cyclohexadiene-1,2-diol + NAD+ (R06783, EC 1.14.12.19). Catalysed by 3-phenylpropionate/trans-cinnamate dioxygenase ferredoxin reductase component: hcaD (B21_02398); 3-phenylpropionate/trans-cinnamate dioxygenase subunit alpha: hcaE (B21_02394); 3-phenylpropionate/trans-cinnamate dioxygenase subunit beta: hcaF (B21_02395); 3-phenylpropionate/trans-cinnamate dioxygenase ferredoxin component: hcaC (B21_02396).
Step 2: cis-3-(3-Carboxyethenyl)-3,5-cyclohexadiene-1,2-diol => trans-2,3-Dihydroxycinnamate. cis-3-(3-Carboxyethenyl)-3,5-cyclohexadiene-1,2-diol + NAD+ <=> trans-2,3-Dihydroxycinnamate + NADH + H+ (R06785, EC 1.3.1.87). Catalysed by 2,3-dihydroxy-2,3-dihydrophenylpropionate dehydrogenase: hcaB (B21_02397).
Step 3: From the substrate of step 1: trans-Cinnamate => trans-3-Hydroxycinnamate. Reaction R06781. No gene is listed for this step.
Step 4: trans-3-Hydroxycinnamate => trans-2,3-Dihydroxycinnamate. trans-3-Hydroxycinnamate + Oxygen + NADH + H+ <=> trans-2,3-Dihydroxycinnamate + H2O + NAD+ (R06787, EC 1.14.13.127). Catalysed by 3-(3-hydroxy-phenyl)propionate hydroxylase: mhpA (B21_00305).
Step 5: trans-2,3-Dihydroxycinnamate => 2-Hydroxy-6-ketononatrienedioate. trans-2,3-Dihydroxycinnamate + Oxygen <=> 2-Hydroxy-6-ketononatrienedioate (R06788, EC 1.13.11.16). Catalysed by 2,3-dihydroxyphenylpropionate 1,2-dioxygenase: mhpB (B21_00306).
Step 6: 2-Hydroxy-6-ketononatrienedioate => 2-Hydroxy-2,4-pentadienoate. 2-Hydroxy-6-ketononatrienedioate + H2O <=> 2-Hydroxy-2,4-pentadienoate + Fumarate (R06789, EC 3.7.1.14). Catalysed by 2-hydroxy-6-oxonona-2,4-dienedioate hydrolase: mhpC (B21_00307).
Step 7: 2-Hydroxy-2,4-pentadienoate => 4-Hydroxy-2-oxopentanoate. 2-Hydroxy-2,4-pentadienoate + H2O <=> 4-Hydroxy-2-oxopentanoate (R02601, EC 4.2.1.80). Catalysed by 2-keto-4-pentenoate hydratase: mhpD (B21_00308).
Step 8: 4-Hydroxy-2-oxopentanoate => Acetaldehyde. Acetaldehyde + Pyruvate <=> 4-Hydroxy-2-oxopentanoate (R00750, EC 4.1.3.39). Catalysed by 4-hydroxy 2-oxovalerate aldolase: mhpE (B21_00310).
Step 9: Acetaldehyde => Acetyl-CoA. Acetaldehyde + CoA + NAD+ <=> Acetyl-CoA + NADH + H+ (R00228, EC 1.2.1.10). Catalysed by acetaldehyde dehydrogenase / alcohol dehydrogenase: adhE (B21_01225); acetaldehyde dehydrogenase: mhpF (B21_00309).

Reaction sequence 2:
Step 1: 3,4-Dihydroxyphenylacetate => 2-Hydroxy-5-carboxymethylmuconate semialdehyde. 3,4-Dihydroxyphenylacetate + Oxygen <=> 2-Hydroxy-5-carboxymethylmuconate semialdehyde (R03303, EC 1.13.11.15). Catalysed by 3,4-dihydroxyphenylacetate 2,3-dioxygenase: ybl226 (B21_04194).
Step 2: 2-Hydroxy-5-carboxymethylmuconate semialdehyde => 5-Carboxymethyl-2-hydroxymuconate. 2-Hydroxy-5-carboxymethylmuconate semialdehyde + NAD+ + H2O <=> 5-Carboxymethyl-2-hydroxymuconate + NADH + H+ (R04418, EC 1.2.1.60). Catalysed by 5-carboxymethyl-2-hydroxymuconic-semialdehyde dehydrogenase: ybl227 (B21_04195).
Step 3: 5-Carboxymethyl-2-hydroxymuconate <=> 5-Carboxy-2-oxohept-3-enedioate (R04379, EC 5.3.3.10). Catalysed by 5-carboxymethyl-2-hydroxymuconate isomerase: ybl225 (B21_04193).
Step 4: 5-Carboxy-2-oxohept-3-enedioate => 2-Hydroxyhepta-2,4-dienedioate. 5-Carboxy-2-oxohept-3-enedioate <=> 2-Hydroxyhepta-2,4-dienedioate + CO2 (R04380, EC 4.1.1.68). Catalysed by 5-oxopent-3-ene-1,2,5-tricarboxylate decarboxylase / 2-hydroxyhepta-2,4-diene-1,7-dioate isomerase: ybl228 (B21_04196).
Step 5: 2-Hydroxyhepta-2,4-dienedioate => 2-Oxohept-3-enedioate. 2-Oxohept-3-enedioate <=> 2-Hydroxyhepta-2,4-dienedioate (R04134, EC 5.3.3.-). Catalysed by 5-oxopent-3-ene-1,2,5-tricarboxylate decarboxylase / 2-hydroxyhepta-2,4-diene-1,7-dioate isomerase: ybl228.

Further reactions:
* 2-Hydroxymuconate <=> gamma-Oxalocrotonate (R03966, EC 5.3.2.6). Catalysed by 4-oxalocrotonate tautomerase: pptA (B21_01431).
* 2-Hydroxy-5-methyl-cis,cis-muconate <=> 2-Oxo-5-methyl-cis-muconate (R05389, EC 5.3.2.6). Catalysed by 4-oxalocrotonate tautomerase: pptA.
* Succinate + 2-Hydroxy-2,4-pentadienoate => 2-Hydroxy-6-oxonona-2,4-diene-1,9-dioate. 2-Hydroxy-2,4-pentadienoate + Succinate <=> 2-Hydroxy-6-oxonona-2,4-diene-1,9-dioate + H2O (R02603, EC 3.7.1.14). Catalysed by 2-hydroxy-6-oxonona-2,4-dienedioate hydrolase: mhpC.
* Phenol => 4-Hydroxybenzoate. 4-Hydroxybenzoate <=> Phenol + CO2 (R01238, EC 4.1.1.61). Catalysed by flavin prenyltransferase: ubiX (B21_02196).
* 4-Hydroxyphenylacetate => 3,4-Dihydroxyphenylacetate. 4-Hydroxyphenylacetate + Oxygen + NADH + H+ <=> 3,4-Dihydroxyphenylacetate + NAD+ + H2O (R02698, EC 1.14.14.9). Catalysed by 4-hydroxyphenylacetate 3-monooxygenase: hpaB (B21_04188); flavin reductase (NADH): ybl221 (B21_04187).
* 3-(3-Hydroxyphenyl)propanoic acid => 3-(2,3-Dihydroxyphenyl)propanoate. 3-(3-Hydroxyphenyl)propanoic acid + Oxygen + NADH + H+ <=> 3-(2,3-Dihydroxyphenyl)propanoate + H2O + NAD+ (R06786, EC 1.14.13.127). Catalysed by 3-(3-hydroxy-phenyl)propionate hydroxylase: mhpA.
* 3-(2,3-Dihydroxyphenyl)propanoate => 2-Hydroxy-6-oxonona-2,4-diene-1,9-dioate. 3-(2,3-Dihydroxyphenyl)propanoate + Oxygen <=> 2-Hydroxy-6-oxonona-2,4-diene-1,9-dioate (R04376, EC 1.13.11.16). Catalysed by 2,3-dihydroxyphenylpropionate 1,2-dioxygenase: mhpB.
* Phenylpropanoate => cis-3-(Carboxy-ethyl)-3,5-cyclo-hexadiene-1,2-diol. Phenylpropanoate + Oxygen + NADH + H+ <=> cis-3-(Carboxy-ethyl)-3,5-cyclo-hexadiene-1,2-diol + NAD+ (R06782, EC 1.14.12.19). Catalysed by 3-phenylpropionate/trans-cinnamate dioxygenase ferredoxin reductase component: hcaD; 3-phenylpropionate/trans-cinnamate dioxygenase subunit alpha: hcaE; 3-phenylpropionate/trans-cinnamate dioxygenase subunit beta: hcaF; 3-phenylpropionate/trans-cinnamate dioxygenase ferredoxin component: hcaC.
* cis-3-(Carboxy-ethyl)-3,5-cyclo-hexadiene-1,2-diol => 3-(2,3-Dihydroxyphenyl)propanoate. cis-3-(Carboxy-ethyl)-3,5-cyclo-hexadiene-1,2-diol + NAD+ <=> 3-(2,3-Dihydroxyphenyl)propanoate + NADH + H+ (R06784, EC 1.3.1.87). Catalysed by 2,3-dihydroxy-2,3-dihydrophenylpropionate dehydrogenase: hcaB.
* 1-Hydroxymethylnaphthalene => 1-Naphthaldehyde. 1-Hydroxymethylnaphthalene + NAD+ <=> 1-Naphthaldehyde + NADH + H+ (R06917, EC 1.1.1.1). Catalysed by S-(hydroxymethyl)glutathione dehydrogenase / alcohol dehydrogenase: frmA (B21_00314); acetaldehyde dehydrogenase / alcohol dehydrogenase: adhE; alcohol dehydrogenase, propanol-preferring: adhP (B21_01448); alcohol dehydrogenase: yiaY (B21_03395).
* (2-Naphthyl)methanol => 2-Naphthaldehyde. (2-Naphthyl)methanol + NAD+ <=> 2-Naphthaldehyde + NADH + H+ (R06927, EC 1.1.1.1). Catalysed by S-(hydroxymethyl)glutathione dehydrogenase / alcohol dehydrogenase: frmA; acetaldehyde dehydrogenase / alcohol dehydrogenase: adhE; alcohol dehydrogenase, propanol-preferring: adhP; alcohol dehydrogenase: yiaY.

This pathway is Degradation of aromatic compounds - Escherichia coli BL21(DE3).
KEGG pathway ebe01220
Class: Pathway map

Microorganisms are known to be capable of degrading diverse chemical substances including man-made chemicals in the environment that are mostly aromatic compounds. This diagram illustrates combination patterns of reaction modules for biodegradation of aromatic compounds, consisting of three main types of ring dihydroxylation modules, followed by meta- or ortho-cleavage modules, together with an optional preprocessing module for converting methyl group to carboxyl group on the aromatic ring.

Modules complete in this genome:
* Homoprotocatechuate degradation, homoprotocatechuate => 2-oxohept-3-enedioate (M00533)
* Trans-cinnamate degradation, trans-cinnamate => acetyl-CoA (M00545)
